One subsystem of 257309.4 (emmamglass/PATHGENN), a genome-scale metabolic model of Corynebacterium diphtheriae NCTC 13129: 14 reactions and 16 genes.
The model file names no subsystems; reactions are grouped by the subsystem or pathway that their identifiers have in BiGG, VMH, KEGG or MetaCyc, so a group may be only a fragment of its pathway.
Identifiers like mick:B1A86_00005805 are KEGG genes, often of other species, which seem to stand in for this genome's matching genes.

1. 1,4-alpha-D-Glucan:orthophosphate alpha-D-glucosyltransferase, EC 2.4.1.1
   Glucose-1-phosphate + Amylose <-> Starch + Phosphate  (cytosol)
   Genes: mick:B1A86_00005805 or cdi:DIP1726 or cdi:DIP0902 or cdi:DIP1552

2. Maltose alpha-D-glucosylmutase, EC 5.4.99.16
   Maltose <-> TRHL  (cytosol)
   Genes: cdp:CD241_0470

3. R06228, EC 3.1.3.12
   Trehalose 6-phosphate + H2O <-> Phosphate + TRHL  (cytosol)
   Genes: cdi:DIP1968

4. R06088, EC 3.2.1.20, 3.2.1.26, 3.2.1.48
   Sucrose + H2O <-> ALPHA-D-GLUCOSE + FRUCTOSE  (cytosol)
   Genes: cdi:DIP0989 or dco:SAMEA4475696_1400 or cdi:DIP0532

5. maltose glucohydrolase, EC 3.2.1.20
   H2O + Maltose <-> 2 ALPHA-D-GLUCOSE  (cytosol)
   Genes: dco:SAMEA4475696_1400 or cdi:DIP0532

6. R06212, EC 2.7.1.69
   Sucrose + Protein N-pros-phosphohistidine <-> 6-Phosphosucrose + Protein histidine  (cytosol)
   Genes: lhi:JP39_08685

7. Beta-Fructofuranosidase, EC 3.2.1.26
   6-Phosphosucrose + H2O <-> D-glucose-6-phosphate + D-Fructose  (cytosol)
   Genes: cdi:DIP0989

8. ATP:alpha-maltose 1-phosphotransferase, EC 2.7.1.175
   ATP + Maltose <-> 4-O-alpha-D-glucopyranosyl-1-O-phosphonato-alpha-D-glucopyranose + ADP + H+  (cytosol)
   Genes: ica:Intca_2401

9. D-Glucoside glucohydrolase, EC 3.2.1.21
   D-Glucoside + H2O <-> ROH + D-Glucose  (cytosol)
   Genes: mfol:DXT68_14260

10. Cellobiose Glucohydrolase, EC 3.2.1.21
   CELB + H2O <-> 2 beta-D-Glucose  (cytosol)
   Genes: mfol:DXT68_14260

11. beta-D-Glucose 1-phosphate 1,6-phosphomutase, EC 5.4.2.6
   beta-D-Glucose 1-phosphate <-> beta-D-Glucose 6-phosphate  (cytosol)
   Genes: lrs:PX52LOC_02318

12. UDP glucuronic epimerase, EC 5.1.3.6
   UDPglucuronate <-> UDPgalacturonate  (cytosol)
   Genes: deo:CAY53_10930

13. Udpglucose:D-Glucose-6-Phosphate 1-Alpha-D-Glucosyltransferase, Nucleus, EC 2.4.1.15
   UDP-glucose + 6-O-phosphonato-alpha-D-glucopyranose <-> UDP + Trehalose 6-phosphate  (cytosol)
   Genes: cdi:DIP1966

14. Adenosine Diphosphate Glucose Pyrophosphorylase, EC 2.7.7.27
   ATP + Glucose-1-phosphate -> ADPglucose + PPi  (cytosol)
   Genes: cdi:DIP0992

Subsystem: Starch and sucrose metabolism